Taurine and hypotaurine metabolism in [Clostridium] innocuum (metagenomic species pangenome msp_0103)
Subsystem of Gut microbiome atlas model msp_0103, a genome-scale metabolic model of [Clostridium] innocuum (metagenomic species pangenome msp_0103). It holds 4 reactions.
The model file names no subsystems; reactions are grouped by the subsystem or pathway that their identifiers have in BiGG, VMH, KEGG or MetaCyc, so a group may be only a fragment of its pathway.

1. Acetyl-CoA:orthophosphate acetyltransferase (rxn00173), EC 2.3.1.8
   Phosphate + Acetyl-CoA + H+ <-> CoA + Acetylphosphate  (cytosol)

2. ATP:acetate phosphotransferase (rxn00225), EC 2.7.2.1, 2.7.2.15
   ADP + Acetylphosphate -> ATP + Acetate + H+  (cytosol)

3. rxn01758
   H2O + NAD + 3-Sulfinoalanine -> NADH + H+ + L-Cysteate  (cytosol)

4. (5-Glutamyl)-peptide:amino-acid 5-glutamyltransferase (rxn06025), EC 2.3.2.2
   H+ + Taurine + (5-L-Glutamyl)-peptide <-> 5-Glutamyl-taurine + Peptide  (cytosol)